One subsystem of Mycoplasma_pneumoniae_M129_SEED_model (dengxiao01/model_contorl), a genome-scale metabolic model of Mycoplasmoides pneumoniae M129: 3 reactions and 2 genes.
The model file names no subsystems; reactions are grouped by the subsystem or pathway that their identifiers have in BiGG, VMH, KEGG or MetaCyc, so a group may be only a fragment of its pathway.

1. mnxr188513c3, EC 2.7.7.1, 2.7.7.18
   deamido-NAD(+) + diphosphate <-> nicotinate beta-D-ribonucleotide + H(+) + ATP  (cytoplasm)
   Genes: peg.336

2. mnxr188521c3, EC 2.4.2.1
   beta-D-ribosylnicotinate + phosphate <-> alpha-D-ribose 1-phosphate + H(+) + nicotinate  (cytoplasm)
   Genes: peg.62

3. mnxr188678c3, EC 2.4.2.1
   beta-nicotinamide D-riboside + phosphate <-> alpha-D-ribose 1-phosphate + H(+) + nicotinamide  (cytoplasm)
   Genes: peg.62

Genes: peg.336, peg.62

Subsystem: NAD Metabolism